Organism: Saccharomyces cerevisiae
Category: Metabolite Pathway / Metabolic

## Description
The biosynthesis of cardiolipin (CL) begins in the endoplasmic reticulum. Glycerone phosphate interacts with an NADPH resulting in the release of NADP and glycerol 3-phosphate. Glycerol 3-phosphate reacts with glycerol-3-phosphate O-acyltransferase resulting in the release of 1-acyl-sn-glycerol 3-phosphate (lysophosphatidic acid or LysoPA). The resulting compound reacts with an acyl-CoA via lysophosphatidate acyltransferase, resulting in the release of a phosphatidic acid (PA or 1,2-diacyl-sn-glycerol 3-phosphate). Phosphatidic acid is transported to the mitochondrial outer membrane. Once in, it gets transported into the mitochondrial inner membrane. The phosphatidic acid reacts with cytidine triphosphate through a phosphatidate cytidyltransferase resulting in the release of a CDP-diacylglycerol (CDP-DG). The resulting compound reacts with a glycerol 3-phosphate through a CDP-diacylglycerol-glycerol-3-phosphate 3-phosphatidyltransferase resulting in the release of cytidine monophosphate and phosphatidylglycerophosphate (PGP). PGP reacts with phosphatidylglycerophosphatase GEP4 resulting in the release of phosphatidylglycerol (PG). PG reacts with a CDP-DG through a cardiolipin synthase resulting in the release of CL and cytidine monophosphate. Cardiolipin remodelling begins with the removal of an acyl chain to form 1-monolysocardiolipin (1-MLCL) via the lipase Cld1p. This is followed by the enzyme Taz1p transferring an acyl chain from a phospholipid (e.g. phosphatidylcholine) to reform cardiolipin.

## Reactions and transport
1. Hydrogen Ion + Glycerone phosphate + NADPH => NADP + Glycerol 3-phosphate
2. (2E)-Hexadecenoyl-CoA + Glycerol 3-phosphate => Coenzyme A + 1-palmitoylglycerol 3-phosphate; catalyst: Glycerol-3-phosphate O-acyltransferase (GPT2, SCT1)
3. Palmityl-CoA + 1-palmitoylglycerol 3-phosphate => Coenzyme A + PA(10:0/10:0); catalyst: oleoyl-CoA: lysophosphatidate acyltransferase (LOA1, ALE1, TGL4, SLC1, TGL5)
4. Transport: PA(10:0/10:0) [Mitochondrial Outer Membrane] => PA(10:0/10:0) [Inner Membrane]; transporter: Ups1/Mdm35p heterodimer (UPS1, MDM35)
5. Transport: PA(10:0/10:0) [Endoplasmic Reticulum] => PA(10:0/10:0) [Mitochondrial Outer Membrane]; transporter: ERMES COMPLEX (MMM1, MDM12, MDM10, MDM34)
6. Cytidine triphosphate + Hydrogen Ion + PA(10:0/10:0) => CDP-DG(10:0/10:0) + Pyrophosphate; catalyst: Phosphatidate cytidylyltransferase (CDS1, TAM41); EC 2.7.7.41
7. CDP-DG(10:0/10:0) + Glycerol 3-phosphate => Cytidine monophosphate + PGP(10:0/10:0) + Hydrogen Ion; catalyst: CDP-diacylglycerol--glycerol-3-phosphate 3-phosphatidyltransferase (PGS1); EC 2.7.8.5
8. PGP(10:0/10:0) + Water => PG(10:0/10:0) + Phosphate; catalyst: Phosphatidylglycerophosphatase GEP4, mitochondrial (GEP4); EC 3.1.3.27
9. PG(10:0/10:0) + CDP-DG(10:0/28:0) => Cytidine monophosphate + CL(10:0/10:0/10:0/28:0) + Hydrogen Ion; catalyst: Cardiolipin synthase (CMP-forming) (CRD1); EC 2.7.8.41
10. CL(10:0/10:0/10:0/28:0) => CL(10:0/10:0/10:0/28:0) (the change is not specified)
11. CL(10:0/10:0/10:0/28:0) => 1-MLCL(0:0/10:0/10:0/28:0); catalyst: lipase Cldp1 (CENPK1137D_3078)
12. 1-MLCL(0:0/10:0/10:0/28:0) => 2-MLCL(10:0/10:0/28:0/0:0)
13. 2-MLCL(10:0/10:0/28:0/0:0) => 2-MLCL(10:0/10:0/28:0/0:0) (the change is not specified)
14. 2-MLCL(10:0/10:0/28:0/0:0) => CL(10:0/10:0/10:0/28:0); catalyst: transacylase Taz1p (CENPK1137D_1833)

## Proteins
Glycerol-3-phosphate O-acyltransferase 2 (GPT2, P36148); Glycerol-3-phosphate O-acyltransferase 1 (SCT1, P32784); acyl-CoA:lyso-phospholipid acyltransferase (ALE1, Q08548); Probable 1-acyl-sn-glycerol-3-phosphate acyltransferase (SLC1, P33333); Lipase 4 (TGL4, P36165); Lysophosphatidic acid:oleoyl-CoA acyltransferase 1 (LOA1, Q06508); Lipase 5 (TGL5, Q12043); CDP-diacylglycerol--glycerol-3-phosphate 3-phosphatidyltransferase (PGS1, P25578); Phosphatidate cytidylyltransferase, mitochondrial (TAM41, P53230); Phosphatidylglycerophosphatase GEP4, mitochondrial (GEP4, P38812); Protein UPS1, mitochondrial (UPS1, Q05776); Mitochondrial distribution and morphology protein 34 (MDM34, P53083); Phosphatidate cytidylyltransferase (CDS1, P38221); Mitochondrial distribution and morphology protein 35 (MDM35, O60200); Maintenance of mitochondrial morphology protein 1 (MMM1, P41800); Mitochondrial distribution and morphology protein 10 (MDM10, P18409); Mitochondrial distribution and morphology protein 12 (MDM12, Q92328); Cardiolipin synthase (CMP-forming) (CRD1, Q07560); lipase Cldp1 (CENPK1137D_3078, N1P9W4); transacylase Taz1p (CENPK1137D_1833, N1NWI7)

## Metabolites
(2E)-Hexadecenoyl-CoA; 1-MLCL(0:0/10:0/10:0/28:0); 1-palmitoylglycerol 3-phosphate; 2-MLCL(10:0/10:0/28:0/0:0); CDP-DG(10:0/10:0); CDP-DG(10:0/28:0); CL(10:0/10:0/10:0/28:0); Coenzyme A; Cytidine monophosphate; Cytidine triphosphate; Glycerol 3-phosphate; Glycerone phosphate; Hydrogen Ion; NADP; NADPH; PA(10:0/10:0); PG(10:0/10:0); PGP(10:0/10:0); Palmityl-CoA; Phosphate; Pyrophosphate; Water

## References
PMID 8196651, PMID 7961476, PMID 15210723, PMID 7476212, PMID 8789261, PMID 9169874, PMID 11544256, PMID 8196765, PMID 24374639, PMID 7608137, PMID 1332308, PMID 8972579, PMID 8203164

Pathway: Cardiolipin Biosynthesis CL(10:0/10:0/10:0/28:0) (SMP0002702, PW003484)